One subsystem of Edwardsiella_ictaluri_Metacyc (JunGeng/Microbiota-D3), a genome-scale metabolic model of Edwardsiella ictaluri: 3 reactions and 3 genes.

- S-adenosyl-L-homocysteine + H2O → adenine + S-ribosyl-L-homocysteine in the system. S-adenosylhomocysteine nucleosidase (EC 3.2.2.9), encoded by mtnN.
- S-ribosyl-L-homocysteine → autoinducer 2 + L-homocysteine in the system. S-ribosylhomocysteine lyase (EC 4.4.1.21), encoded by luxS.
- 5-methyltetrahydropteroyl tri-L-glutamate + L-homocysteine ⇌ tetrahydropteroyl tri-L-glutamate + L-methionine in the system. cobalamin-independent homocysteine transmethylase;cobalamin-independent methionine synthase;5-methyltetrahydropteroyltriglutamate:homocysteine S-methyltransferase;homocysteine methyltransferase (EC 2.1.1.14), encoded by metE.

Subsystem: S-adenosyl-L-methionine cycle I